Lactobacillus rhamnosus strain Lrh14 (Tjmoutinho/Lactobacillus): Tryptophan metabolism
Organism: Lacticaseibacillus rhamnosus
4 reactions and 3 genes.
The model file names no subsystems; reactions are grouped by the subsystem or pathway that their identifiers have in BiGG, VMH, KEGG or MetaCyc, so a group may be only a fragment of its pathway.

1. rxn03366, EC 1.2.1.-
   H2O + NADP + 5-(2'-Formylethyl)-4,6-dihydroxypicolinate <=> NADPH + 2 H+ + 5-(2'-Carboxyethyl)-4,6-dihydroxypicolinate  (cytosol)
   Genes: 47715_._167_._peg_._563

2. rxn03365, EC 1.2.1.-
   H2O + NAD + 5-(2'-Formylethyl)-4,6-dihydroxypicolinate <=> NADH + 2 H+ + 5-(2'-Carboxyethyl)-4,6-dihydroxypicolinate  (cytosol)
   Genes: 47715_._167_._peg_._563

3. 2-oxoadipate dehydrogenase complex, EC 1.2.4.2, 1.8.1.4, 2.3.1.61
   NAD + CoA + H+ + 2-Oxoadipate <=> NADH + CO2 + Glutaryl-CoA  (cytosol)
   Genes: 47715_._167_._peg_._1853

4. Indole-3-acetamide amidohydrolase, EC 3.5.1.4
   H2O + Indole-3-acetamide => NH3 + Indoleacetate  (cytosol)
   Genes: 47715_._167_._peg_._1438